One subsystem of AGORA2 Staphylococcus epidermidis VCU045, a genome-scale metabolic model of Staphylococcus epidermidis VCU045, version 2.01: 10 reactions and 13 genes.

1. (5-Glutamyl)-peptide:amino-acid 5-glutamyltransferase, EC 2.3.2.2
   L-3-Cyanoalanine + L-glutamate + H+ ⇌ gamma-Glutamyl-beta-cyanoalanine + H2O  (cytosol)
   Genes: EQW00_RS02240 [WP_001832324.1] or SEVCU045_RS05860

2. (5-Glutamyl)-peptide:amino-acid 5-glutamyltransferase, EC 2.3.2.2
   L-3-Cyanoalanine + L-glutamate + 2 H+ → gamma-Glutamyl-3-aminopropiononitrile + CO2 + H2O  (cytosol)
   Genes: SEVCU045_RS05860 or EQW00_RS02240 [WP_001832324.1]

3. Alanyl Aminopeptidase (Cys-Gly), EC 3.4.11.1, 3.4.11.2, 3.4.11.23, 3.4.13.-, 3.4.13.18
   L-cysteinylglycine + H2O → L-cysteine + Glycine  (cytosol)
   Genes: (map [WP_002457092.1] or SEVCU045_RS03075) or SEVCU045_RS09265 or SEVCU045_RS04160

4. Gamma-Glutamylcysteine Synthetase, EC 6.3.2.2
   ATP + L-cysteine + L-glutamate → ADP + gamma-L-Glutamyl-L-cysteine + H+ + phosphate  (cytosol)

5. Glutathione Synthetase, EC 6.3.2.3
   ATP + gamma-L-Glutamyl-L-cysteine + Glycine → ADP + Reduced glutathione + H+ + phosphate  (cytosol)

6. glutathione:NADP+ oxidoreductase (CoA-acylating)
   CoA + Reduced glutathione + NADP+ ⇌ CoA-glutathione + NADPH  (cytosol)
   Genes: EQW00_RS09305 [WP_002456958.1] or WP_002456702.1 or SEVCU045_RS03285

7. Glutathione: 15-HPETE oxidoreductase
   15(S)-HPETE(1-) + 2 Reduced glutathione ⇌ Oxidized glutathione + H2O + (15S)-15-Hydroxy-5,8,11-cis-13-trans-eicosatetraenoate  (cytosol)
   Genes: EQW00_RS07720 [WP_002456556.1] or EQW00_RS01785 [WP_002456708.1]

8. Glutathione Peroxidase, EC 1.11.1.9
   2 Reduced glutathione + Hydrogen peroxide → Oxidized glutathione + 2 H2O  (cytosol)
   Genes: (EQW00_RS01785 [WP_002456708.1] or EQW00_RS07720 [WP_002456556.1]) or (EQW00_RS01785 [WP_002456708.1] or EQW00_RS07720 [WP_002456556.1])

9. Gamma-glutamyltransferase, EC 2.3.2.2
   L-cysteinylglycine + L-glutamate → Reduced glutathione + H2O  (cytosol)
   Genes: SEVCU045_RS05860 or EQW00_RS02240 [WP_001832324.1]

10. trypanothione:hydroperoxide oxidoreductase
   N1,N8-Bis(glutathionyl)spermidine + Hydroperoxide ⇌ H2O + ROH + Trypanothione disulfide  (cytosol)
   Genes: WP_002469344.1 or bcp [WP_001830449.1]

Subsystem: Glutathione metabolism